B_producta (DriesClose/Validation-PaRMMoSaHN): thymine degradation
Organism: an organism or community that the file does not name
6 reactions and 5 genes.

1. 5,6-Dihydrouracil:NADP+ oxidoreductase (rxn00720_c0), EC 1.3.1.2
   NADP + Hydrouracil ⇌ H+ + NADPH + Uracil  (cytosol)
   Genes: OCPOBL_08385 and (OCPOBL_11215 or OCPOBL_18810 or OCPOBL_26950)

2. 5,6-Dihydrothymine:NADP+ oxidoreductase (rxn01028_c0), EC 1.3.1.2
   NADP + Dihydrothymine ⇌ H+ + NADPH + Thymine  (cytosol)
   Genes: OCPOBL_08385 and (OCPOBL_11215 or OCPOBL_18810 or OCPOBL_26950)

3. 5,6-Dihydrouracil amidohydrolase (rxn01626_c0), EC 3.5.2.2
   H2O + Hydrouracil → H+ + 3-Ureidopropanoate  (cytosol)
   Genes: OCPOBL_28690

4. 5,6-Dihydrothymine amidohydrolase (rxn02190_c0), EC 3.5.2.2
   H2O + Dihydrothymine ⇌ H+ + 3-Ureidoisobutyrate  (cytosol)
   Genes: OCPOBL_28690

5. 5,6-dihydro-5-fluorouracil:NADP+ 5-oxidoreductase (rxn11754_c0), EC 1.3.1.2
   H+ + NADPH + 5-FU ⇌ NADP + 5-Fluorodihydrouracil  (cytosol)
   Genes: OCPOBL_08385 and (OCPOBL_11215 or OCPOBL_18810 or OCPOBL_26950)

6. 5,6-dihydro-5-fluorouracil amidohydrolase (rxn11755_c0), EC 3.5.2.2
   H2O + 5-Fluorodihydrouracil ⇌ H+ + 2-Fluoro-3-ureidopropionic acid  (cytosol)
   Genes: OCPOBL_28690